One subsystem of AGORA2 Enterococcus faecalis UAA906, a genome-scale metabolic model of Enterococcus faecalis UAA906, version 2.01: 22 reactions and 16 genes.

reaction | equation | compartment | EC | gene rule | PMID
Carbamoyl-Phosphate Synthase (Glutamine-Hydrolysing) | 2 ATP + L-glutamine + H2O + Bicarbonate => 2 ADP + Carbamoyl phosphate + L-glutamate + 2 H+ + phosphate | cytosol | 6.3.5.5 | 1157375.3.1564_1.peg or 1157375.3.1565_4.peg | -
aspartate carbamoyltransferase | L-aspartate + Carbamoyl phosphate => N-Carbamoyl-L-aspartate + H+ + phosphate | cytosol | 2.1.3.2 | 1157375.3.1567_5.peg | -
Dihydroorotase | (S)-dihydroorotate + H2O <=> N-Carbamoyl-L-aspartate + H+ | cytosol | 3.5.2.3 | 1157375.3.1566_6.peg | -
CTP Synthase (Glutamine) | ATP + L-glutamine + H2O + UTP => ADP + CTP + L-glutamate + 2 H+ + phosphate | cytosol | 6.3.4.2 | 1157375.3.1085_19.peg | -
Fumarate dependent DHORD | (S)-dihydroorotate + Fumarate => Orotate + Succinate | cytosol | 1.3.98.1 | 1157375.3.2066_8.peg or 1157375.3.293_9.peg | -
Orotidine-5-phosphate pyrophosphate phosphoribosyltransferase | Orotate + 5-Phospho-alpha-D-ribose 1-diphosphate => Orotidine 5-phosphate + Diphosphate | cytosol | 2.4.2.10 | 1157375.3.1560_13.peg | -
Orotidine-5-Phosphate Decarboxylase | H+ + Orotidine 5-phosphate => CO2 + UMP | cytosol | 4.1.1.23 | 1157375.3.1561_14.peg | -
Uridine Kinase (ATP:Uridine) | ATP + Uridine => ADP + H+ + UMP | cytosol | 2.7.1.213, 2.7.1.48 | SCQ_RS06355 | -
cytidine kinase (dCTP:Cytidine) | Cytidine + dCTP => CMP + dCDP + H+ | cytosol | 2.7.1.48 | SCQ_RS06355 | -
cytidine kinase (dUTP:Cytidine) | Cytidine + dUTP => CMP + dUDP + H+ | cytosol | 2.7.1.48 | SCQ_RS06355 | -
cytidine kinase (dATP:Cytidine) | Cytidine + dATP => CMP + dADP + H+ | cytosol | 2.7.1.48 | SCQ_RS06355 | -
cytidine kinase (dGTP:Cytidine) | Cytidine + dGTP => CMP + dGDP + H+ | cytosol | 2.7.1.48 | SCQ_RS06355 | -
cytidine kinase (dTTP:Cytidine) | Cytidine + dTTP => CMP + dTDP + H+ | cytosol | 2.7.1.48 | SCQ_RS06355 | -
uridine kinase (GTP:Uridine) | GTP + Uridine => GDP + H+ + UMP | cytosol | 2.7.1.48 | SCQ_RS06355 | -
uridine kinase (ITP:Uridine) | ITP(3-) + Uridine => H+ + IDP(3-) + UMP | cytosol | 2.7.1.48 | SCQ_RS06355 | -
uridine kinase (UTP:Uridine) | Uridine + UTP => H+ + UDP + UMP | cytosol | 2.7.1.48 | SCQ_RS06355 | -
uridine kinase (dCTP:Uridine) | dCTP + Uridine => dCDP + H+ + UMP | cytosol | 2.7.1.48 | SCQ_RS06355 | -
uridine kinase (dUTP:Uridine) | dUTP + Uridine => dUDP + H+ + UMP | cytosol | 2.7.1.48 | SCQ_RS06355 | -
uridine kinase (dATP:Uridine) | dATP + Uridine => dADP + H+ + UMP | cytosol | 2.7.1.48 | SCQ_RS06355 | -
uridine kinase (dGTP:Uridine) | dGTP + Uridine => dGDP + H+ + UMP | cytosol | 2.7.1.48 | SCQ_RS06355 | -
uridine kinase (dTTP:Uridine) | dTTP + Uridine => dTDP + H+ + UMP | cytosol | 2.7.1.48 | SCQ_RS06355 | -
yUMP synthetase | alpha-D-Ribose 5-phosphate + uracil <=> H2O + Pseudouridine 5-phosphate | cytosol | 4.2.1.70 | (SCQ_RS09320 and (SCQ_RS15415 or SCQ_RS04450)) or (SCQ_RS05575 and unknown gene and SCQ_RS10205 and SCQ_RS11065 and unknown genes | -

Subsystem: Pyrimidine synthesis